One subsystem of Path2Models BMID000000141611, a genome-scale metabolic model of Xanthomonas oryzae pv. oryzae (strain KACC10331 / KXO85): 7 reactions and 12 genes.
The model assigns no subsystems; reactions are grouped by the KEGG pathway of their KEGG reaction, so a group may be only a fragment of its pathway. Arrows are two-way because the pipeline did not curate directions.

1. L-Glutamate:ammonia ligase (ADP-forming), EC 6.3.1.2
   H(+) + L-glutamine zwitterion + ADP + phosphate <=> NH4(+) + ATP + L-glutamate  (intracellular)
   Genes: XOO1387 or XOO2782 or XOO2785 or XOO4488
   KEGG R00253

2. L-Glutamate:NADP+ oxidoreductase (transaminating), EC 1.4.1.13
   H(+) + 2-oxoglutarate + L-glutamine zwitterion + NADPH <=> NADP(+) + 2 L-glutamate  (intracellular)
   Genes: XOO0177 or XOO0178 or XOO2802 or XOO1523 or XOO1990
   KEGG R00114

3. L-glutamate:NAD+ oxidoreductase (transaminating), EC 1.4.1.14
   H(+) + NADH(2-) + 2-oxoglutarate + L-glutamine zwitterion <=> NAD(+) + 2 L-glutamate  (intracellular)
   Genes: XOO0177 or XOO0178 or XOO2802 or XOO1523 or XOO1990
   KEGG R00093

4. L-glutamate:NAD+ oxidoreductase (deaminating), EC 1.4.1.2, 1.4.1.3, 1.4.1.4
   H2O + NAD(+) + L-glutamate <=> H(+) + NADH(2-) + NH4(+) + 2-oxoglutarate  (intracellular)
   Genes: XOO2802 or XOO0177 or XOO0178
   KEGG R00243

5. L-Glutamate:NADP+ oxidoreductase (deaminating), EC 1.4.1.13, 1.4.1.2, 1.4.1.3, 1.4.1.4
   H2O + NADP(+) + L-glutamate <=> H(+) + NH4(+) + 2-oxoglutarate + NADPH  (intracellular)
   Genes: XOO0177 or XOO0178 or XOO2802
   KEGG R00248

6. ethylnitronate:oxygen 2-oxidoreductase (nitrite-forming), EC 1.13.12.16
   H(+) + nitrite + H2O + flavin mononucleotide + acetaldehyde <=> FMNH2 + nitroethane + dioxygen  (intracellular)
   Genes: XOO1323
   KEGG R00025

7. carbonate hydro-lyase (carbon-dioxide-forming), EC 1.6.5.4, 4.2.1.1
   H(+) + bicarbonate <=> CO(2) + H2O  (intracellular)
   Genes: XOO2423 or XOO2457
   KEGG R00132, R10092

Genes: XOO0177, XOO0178, XOO2802, XOO1523, XOO1990, XOO1387, XOO2782, XOO2785, XOO4488, XOO1323, XOO2423, XOO2457

Subsystem: Nitrogen metabolism